One subsystem of KBase model GCF_001005905.1, a genome-scale metabolic model of Salinicoccus halodurans: 3 reactions and 4 genes.
The model file names no subsystems; reactions are grouped by the subsystem or pathway that their identifiers have in BiGG, VMH, KEGG or MetaCyc, so a group may be only a fragment of its pathway.

1. H2Ot5
   H2O [cytosol] -> H2O [extracellular space]

2. GLUt2
   L-Glutamate [extracellular space] + H+ [extracellular space] <-> L-Glutamate [cytosol] + H+ [cytosol]
   Genes: AAT16_RS11150 and AAT16_RS02260 and AAT16_RS09535

3. L-lysine transport out via proton antiport reversible
   L-Lysine [cytosol] + H+ [extracellular space] <-> L-Lysine [extracellular space] + H+ [cytosol]
   Genes: AAT16_RS00600

Genes: AAT16_RS11150, AAT16_RS02260, AAT16_RS09535, AAT16_RS00600

Subsystem: Transport, Vacuolar